Cysteine Metabolism in an organism or community that the file does not name
Subsystem of SRR9274872.asm1 (Gibbons-Lab/2021_microbiome_course_data), a genome-scale metabolic model of an organism or community that the file does not name. It holds 17 reactions and 26 genes.
The model file names no subsystems; reactions are grouped by the subsystem or pathway that their identifiers have in BiGG, VMH, KEGG or MetaCyc, so a group may be only a fragment of its pathway.

1. 3-sulfino-alanine transaminase (irreversible) (3SALATAi), EC 2.6.1.1
   3-Sulfino-L-alanine + 2-Oxoglutarate + H+ <=> 3-Sulfinopyruvate + L-Glutamate  (cytosol)
   Genes: k141_64_28 or k141_99_152
   MetaNetX MNXR94980

2. Alanyl aminopeptidase (cys-gly) (AMPTASECG), EC 3.4.11.1, 3.4.11.2, 3.4.11.23, 3.4.13.-, 3.4.13.18
   Cys Gly + H2O => L-Cysteine + Glycine  (cytosol)
   Genes: k141_157_27 or k141_36_2 or k141_58_178 or (k141_11_36 and k141_162_114)
   Rhea 28783, 28784; KEGG R00899; MetaNetX MNXR95828

3. Cysteine Desulfhydrase (CYSDS), EC 4.4.1.1, 4.4.1.28, 4.4.1.8
   L-Cysteine + H2O => Hydrogen sulfide + Ammonium + Pyruvate  (cytosol)
   Genes: k141_117_11 or k141_64_56 or k141_99_172 or k141_99_55
   Rhea 24931, 24932; KEGG R00782; MetaNetX MNXR96994

4. Cysteine synthase (CYSS), EC 2.5.1.47, 2.5.1.65
   O-Acetyl-L-serine + Hydrogen sulfide => Acetate + L-Cysteine + H+  (cytosol)
   Genes: k141_114_63 or k141_45_9 or k141_64_56
   Rhea 14829, 14830; KEGG R00897; MetaNetX MNXR97007

5. Cysteine desulfurase (CYSDSF)
   L-Cysteine <=> L-Alanine + Sulfur  (cytosol)
   Genes: k141_78_29
   MetaNetX MNXR138195

6. Cysteine transaminase (CYSTA), EC 2.6.1.1, 2.6.1.3
   2-Oxoglutarate + L-Cysteine => L-Glutamate + Mercaptopyruvate  (cytosol)
   Genes: k141_113_51 or k141_64_28 or k141_99_152
   Rhea 17441, 17442; KEGG R00895, R00896; MetaNetX MNXR96990

7. Cysteine synthase (CYSS_2), EC 2.5.1.47, 2.5.1.65
   O-Acetyl-L-serine + Hydrogen sulfide => Acetate + L-Cysteine + H+  (cytosol)
   Genes: k141_114_63
   Rhea 14829, 14830; KEGG R00897; MetaNetX MNXR97007

8. ASPA2
   3-Sulfino-L-alanine + 2-Oxoglutarate + H+ => 3-Sulfinopyruvate + L-Glutamate  (cytosol)
   Genes: k141_64_28

9. Sulfate adenyltransferase (SADT2), EC 2.7.7.4
   ATP + GTP + H2O + Sulfate => Adenosine 5'-phosphosulfate + GDP + Phosphate + Diphosphate  (cytosol)
   Genes: k141_111_124 and k141_111_125
   MetaNetX MNXR104241

10. Adenylyl-sulfate kinase (ADSK), EC 2.7.1.25
   Adenosine 5'-phosphosulfate + ATP => ADP + H+ + 3'-Phosphoadenylyl sulfate  (cytosol)
   Genes: k141_111_123 or k141_111_125 or (k141_111_124 and k141_111_125)
   Rhea 24152, 24153; KEGG R00509; MetaNetX MNXR95159

11. Phosphoadenylyl-sulfate reductase (thioredoxin) (PAPSR), EC 1.8.4.8
   3'-Phosphoadenylyl sulfate + Reduced thioredoxin => 2 H+ + Adenosine 3',5'-bisphosphate + Sulfite + Oxidized thioredoxin  (cytosol)
   Genes: k141_108_29 or k141_18_4 or k141_47_33
   KEGG R02021; MetaNetX MNXR102376

12. 3',5'-bisphosphate nucleotidase (BPNT), EC 3.1.3.7, 3.1.3.97
   H2O + Adenosine 3',5'-bisphosphate => AMP + Phosphate  (cytosol)
   Genes: k141_111_121
   Rhea 10040, 10041; KEGG R00188; MetaNetX MNXR96321

13. Sulfite reductase (NADPH2) (SULR), EC 1.8.1.2
   5 H+ + 3 Nicotinamide adenine dinucleotide phosphate - reduced + Sulfite => 3 H2O + Hydrogen sulfide + 3 Nicotinamide adenine dinucleotide phosphate  (cytosol)
   Genes: k141_109_45 or k141_147_56
   Rhea 13801, 13802; KEGG R00858; MetaNetX MNXR104650

14. Serine O-acetyltransferase (SERAT), EC 2.3.1.30
   Acetyl-CoA + L-Serine <=> O-Acetyl-L-serine + Coenzyme A  (cytosol)
   Genes: k141_19_15
   Rhea 24560, 24561; KEGG R00586; MetaNetX MNXR104275

15. Cysteine synthase  Thiosulfate (AHSERL4), EC 2.5.1.47, 2.5.1.49, 4.2.99.8
   O-Acetyl-L-serine + Reduced thioredoxin + Thiosulfate => Acetate + L-Cysteine + H+ + Sulfite + Oxidized thioredoxin  (cytosol)
   Genes: k141_114_63 or k141_64_56
   KEGG R04859; MetaNetX MNXR95636

16. O-acetyl-L-serine sulfhydrylase (SLCYSS), EC 2.5.1.47
   O-Acetyl-L-serine + Thiosulfate => Acetate + S-Sulfo-L-cysteine  (cytosol)
   Genes: k141_114_63 or k141_160_2
   Rhea 30891, 30892; KEGG R03132; MetaNetX MNXR95415

17. S-sulfo-L-cysteine sulfite lyase (SCYSSL)
   2 Reduced glutathione + S-Sulfo-L-cysteine => L-Cysteine + Oxidized glutathione + H+ + Sulfite  (cytosol)
   MetaNetX MNXR104299